AGORA2 Enterococcus faecalis UAA769, a genome-scale metabolic model of Enterococcus faecalis UAA769: subsystems with one or two reactions

Benzoate degradation
1. 4-oxalocrotonate tautomerase, EC 5.3.2.6
   2-Hydroxymuconate <-> 4-Oxalocrotonate  (cytosol)
   Genes: SC7_RS18810

Aminobenzoate degradation
1. 4-Nitrophenyl phosphate phosphohydrolase, EC 3.1.3.1, 3.1.3.2, 3.1.3.41
   4-nitrophenyl phosphate(2-) + H2O -> H+ + phosphate + 4-Hydroxynitrobenzene, p-Nitrophenol  (cytosol)
   Genes: SC7_RS16195

Ascorbate and aldarate metabolism
1. L-ascorbate 6-phosphate lactonase, EC 3.1.1.-
   L-ascorbate-6-phosphate + H2O -> 3-keto-L-gulonate-6-phosphate + H+  (cytosol)
   Genes: SC7_RS08755

Biotin metabolism
1. biotin-carboxyl-carrier-protein:carbon-dioxide ligase (ADP-forming)
   Holocarboxylase (biotin covalent bound to Lys residue of apoC) + ATP + Bicarbonate -> ADP + Carboxybiotin-carboxyl-carrier protein + H+ + phosphate  (cytosol)
   Genes: SC7_RS18920 and unknown gene and SC7_RS04770 and SC7_RS18910

Nucleotide sugar metabolism
1. Glucose-1-Phosphate Thymidylyltransferase, EC 2.7.7.24
   dTTP + D-Glucose 1-phosphate + H+ -> dTDP-glucose(2-) + Diphosphate  (cytosol)
   Genes: SC7_RS13205
2. DTDPglucose 4, 6-Dehydratase, EC 4.2.1.46
   dTDP-glucose(2-) -> dTDP-4-dehydro-6-deoxy-alpha-D-glucose(2-) + H2O  (cytosol)
   Genes: SC7_RS13195

Heparan sulfate degradation
1. B-galactosidase (Lactulose)
   H2O + Lactulose -> D-Fructose + D-Galactose  (cytosol)
   Genes: 1157369.3.888_15.peg

tRNA Charging
1. glutamyl-tRNA reductase, EC 1.2.1.70
   L-Glutamyl-tRNA(Glu) + H+ + NADPH -> L-Glutamate 1-semialdehyde + NADP+ + tRNA (Glu)  (cytosol)
2. Glutamyl-tRNA synthetase, EC 6.1.1.17
   ATP + L-glutamate + tRNA (Glu) -> AMP + L-Glutamyl-tRNA(Glu) + Diphosphate  (cytosol)
   Genes: SC7_RS17355

Tetrahydrobiopterin metabolism
1. GTP Cyclohydrolase I, EC 3.5.4.16
   GTP + H2O -> 7,8-dihydroneopterin 3-triphosphate(4-) + Formate + H+  (cytosol)
   Genes: 1157369.3.466_1.peg

Miscellaneous
1. Carboxylic Acid Dissociation, EC 4.2.1.1
   CO2 + H2O <-> H+ + Bicarbonate  (cytosol)

Selenoamino acid metabolism
1. Cystathionine Gamma-Lyase, EC 4.4.1.1
   H2O + selenomethionine <-> 2-Oxobutanoate + Methaneselenol + Ammonium  (cytosol)
   Genes: 1157369.3.310.peg
2. Selenophosphate Synthase, EC 2.7.9.3
   ATP + H2O + Selenide -> AMP + phosphate + Selenophosphate  (cytosol)
   Genes: SC7_RS14500

Biosynthesis of siderophore group nonribosomal peptides
1. isochorismatase, EC 3.3.2.1
   H2O + Isochorismate -> 2,3-Dihydro-2,3-dihydroxybenzoate + Pyruvate  (cytosol)
   Genes: SC7_RS05400

Unassigned
1. Oxaloacetate Decarboxylase, EC 1.1.1.38, 1.1.1.40, 4.1.1.-, 4.1.1.3
   H+ + Oxaloacetate -> CO2 + Pyruvate  (cytosol)
   Genes: SC7_RS17075 or SC7_RS17115 or SC7_RS17110 or SC7_RS17070
2. ATP:(R)-Glycerate 3-Phosphotransferase Ec:2.7.1.31
   ATP + D-glycerate -> 3-Phospho-D-glycerate + ADP + H+  (cytosol)
   Genes: SC7_RS16655 or SC7_RS14860

Oxidative phosphorylation
1. Inorganic Diphosphatase, EC 3.6.1.1
   H2O + Diphosphate -> H+ + 2 phosphate  (cytosol)
   Genes: SC7_RS10840

Lipoate metabolism
1. RE1944, EC 2.3.1.65
   ATP + Lipoate <-> lipoyl-AMP(1-) + Diphosphate  (cytosol)
   Genes: SC7_RS05975 or SC7_RS15590

Lipopolysaccharide biosynthesis
1. dTDP-4-dehydrorhamnose reductase, reversible, EC 1.1.1.133
   dTDP-4-dehydro-6-deoxy-L-mannose(2-) + H+ + NADPH <-> dTDP-L-rhamnose + NADP+  (cytosol)
   Genes: SC7_RS13190

Others
1. Peptide-methionine thioredoxin-disulfide S-oxidoreductase
   H2O + Peptide-L-methionine + Oxidized thioredoxin <-> Peptide-L-methionine (R)-S-oxide + Reduced thioredoxin  (cytosol)
   Genes: SC7_RS05085

Sulfur metabolism
1. Thioredoxin reductase (EC 1.8.1.9)
   H+ + NADPH + Oxidized thioredoxin <-> NADP+ + Reduced thioredoxin  (cytosol)
   Genes: SC7_RS15925 or SC7_RS09845